Organism: Mus musculus
Category: Metabolic

Summary:
A triglyceride (TG, triacylglycerol, TAG, or triacylglyceride) is an ester derived from glycerol and three fatty acids. Triglycerides are the main constituents of body fat in humans and other animals, as well as vegetable fat. They are also present in the blood to enable the bidirectional transference of adipose fat and blood glucose from the liver, and are a major component of human skin oils (Wikipedia). De novo biosynthesis of triglycerides is also known as the phosphatidic acid pathway, and it is mainly associated with the liver and adipose tissue. All membrane-localized enzymes are coloured dark green in the image. First, dihydroxyacetone phosphate (or glycerone phosphate) from glycolysis is used by the cytosolic enzyme glycerol-3-phosphate dehydrogenase [NAD(+)] to synthesize sn-glycerol 3-phosphate. Second, the mitochondrial outer membrane enzyme glycerol-3-phosphate acyltransferase esterifies an acyl-group to the sn-1 position of sn-glycerol 3-phosphate to form 1-acyl-sn-glycerol 3-phosphate (lysophosphatidic acid or LPA). The next three steps are localized to the endoplasmic reticulum membrane. The enzyme 1-acyl-sn-glycerol-3-phosphate acyltransferase converts LPA into phosphatidic acid (1,2-diacyl-sn-glycerol 3-phosphate) by esterifying an acyl-group to the sn-2 position of the glycerol backbone. Next, magnesium-dependent phosphatidate phosphatase catalyzes the conversion of phosphatidic acid into diacylglycerol. Last, the enzyme diacylglycerol O-acyltransferase synthesizes triacylglycerol from diacylglycerol and a fatty acyl-CoA.

Proteins:
Diacylglycerol O-acyltransferase 1 (Dgat1, Q9Z2A7); Glycerol-3-phosphate acyltransferase 1, mitochondrial (Gpam, Q61586); Phosphatidate phosphatase LPIN1 (Lpin1, Q91ZP3); 1-acyl-sn-glycerol-3-phosphate acyltransferase beta (Agpat2, Q8K3K7); Glycerol-3-phosphate dehydrogenase [NAD(+)], cytoplasmic (Gpd1, P13707)

Metabolites:
Coenzyme A; DG(15:0/18:4(6Z,9Z,12Z,15Z)/0:0); Dihydroxyacetone phosphate; Eicosapentaenoyl-CoA; Glycerol 3-phosphate; Hydrogen Ion; LPA(15:0/0:0); NAD; NADH; PA(15:0/18:4(6Z,9Z,12Z,15Z)); Pentadecanoyl-CoA; Phosphate; Stearidonoyl-CoA; TG(15:0/18:4(6Z,9Z,12Z,15Z)/20:5(5Z,8Z,11Z,14Z,17Z)); Water

Reactions:
1. NADH + Dihydroxyacetone phosphate + Hydrogen Ion => NAD + Glycerol 3-phosphate; catalysed by Glycerol-3-phosphate dehydrogenase [NAD(+)], cytoplasmic (Gpd1)
2. Pentadecanoyl-CoA + Glycerol 3-phosphate => Coenzyme A + LPA(15:0/0:0); catalysed by Glycerol-3-phosphate acyltransferase 1, mitochondrial (Gpam)
3. Transport: LPA(15:0/0:0) [Mitochondrial Outer Membrane] => LPA(15:0/0:0) [Endoplasmic Reticulum Membrane]
4. LPA(15:0/0:0) + Stearidonoyl-CoA => Coenzyme A + PA(15:0/18:4(6Z,9Z,12Z,15Z)); catalysed by 1-acyl-sn-glycerol-3-phosphate acyltransferase beta (Agpat2)
5. Water + PA(15:0/18:4(6Z,9Z,12Z,15Z)) => DG(15:0/18:4(6Z,9Z,12Z,15Z)/0:0) + Phosphate; catalysed by Phosphatidate phosphatase LPIN1 (Lpin1)
6. Eicosapentaenoyl-CoA + DG(15:0/18:4(6Z,9Z,12Z,15Z)/0:0) => Coenzyme A + TG(15:0/18:4(6Z,9Z,12Z,15Z)/20:5(5Z,8Z,11Z,14Z,17Z)); catalysed by Diacylglycerol O-acyltransferase 1 (Dgat1)

Linked pathways:
Glycolysis via Dihydroxyacetone phosphate

Pathway: De Novo Triacylglycerol Biosynthesis TG(15:0/18:4(6Z,9Z,12Z,15Z)/20:5(5Z,8Z,11Z,14Z,17Z)) (SMP0064959, PW065969)